Results_151015_negative_control_0.25_iMM904_NADcorrected_1127_FTHFLm_YPD_g_m_n_c (tlawrence3/Tasmanian-Devil): Sterol Biosynthesis
Organism: Saccharomyces cerevisiae S288C
7 reactions and 5 genes.
The model file names no subsystems; reactions are grouped by the subsystem or pathway that their identifiers have in BiGG, VMH, KEGG or MetaCyc, so a group may be only a fragment of its pathway.

1. Hydroxymethylglutaryl CoA reductase (R_HMGCOAR), EC 1.1.1.34
   Coenzyme_A + R Mevalonate ⇌ Hydroxymethylglutaryl_CoA  (cytosol)
   Genes: HMG2 or HMG1

2. Mevalonate kinase  atp (R_MEVK1), EC 2.7.1.36
   R Mevalonate → R 5 Phosphomevalonate  (cytosol)
   Genes: ERG12

3. Phosphomevalonate kinase (R_PMEVK), EC 2.7.4.2
   R 5 Phosphomevalonate → R 5 Diphosphomevalonate  (cytosol)
   Genes: ERG8

4. Diphosphomevalonate decarboxylase (R_DPMVD), EC 4.1.1.33
   R 5 Diphosphomevalonate → CO2 + Isopentenyl_diphosphate  (cytosol)
   Genes: MVD1

5. Mevalonate kinase  ctp (R_MEVK2), EC 2.7.1.36
   R Mevalonate → R 5 Phosphomevalonate  (cytosol)
   Genes: ERG12

6. Mevalonate kinase  gtp (R_MEVK3), EC 2.7.1.36
   R Mevalonate → R 5 Phosphomevalonate  (cytosol)
   Genes: ERG12

7. Mevalonate kinase  utp (R_MEVK4), EC 2.7.1.36
   R Mevalonate → R 5 Phosphomevalonate  (cytosol)
   Genes: ERG12

Genes: MVD1, HMG2, HMG1, ERG12, ERG8